1496.3128.PATRIC.KEGGprot.bhi (csbl/cdifficile_diet_interactions): beta-Alanine metabolism
Organism: an organism or community that the file does not name
4 reactions and 4 genes.
The model file names no subsystems; reactions are grouped by the subsystem or pathway that their identifiers have in BiGG, VMH, KEGG or MetaCyc, so a group may be only a fragment of its pathway.
Identifiers like psyt:DSAG12_01122 are KEGG genes, often of other species, which seem to stand in for this genome's matching genes.

- Acrylyl-CoA + FADH2 => FAD + Propionyl-CoA in the cytosol. Propanoyl-Coa:(Acceptor) 2,3-Oxidoreductase (EC 1.3.99.3), encoded by psyt:DSAG12_01122.
- 3-Aminopropanal + H2O + NAD <=> NADH + 2 H+ + beta-Alanine in the cytosol. 3-aminopropanal:NAD+ oxidoreductase (EC 1.2.1.-, 1.2.1.19, 1.2.1.3), encoded by cdc:CD196_2070.
- beta-Alanine + 2-Oxoglutarate <=> L-Glutamate + 3-Oxopropanoate in the cytosol. 3-Aminopropanoate:2-oxoglutarate aminotransferase (EC 2.6.1.19, 2.6.1.55), encoded by cdf:CD630_21580.
- Pantoate + ATP + beta-Alanine => PPi + AMP + 2 H+ + PAN in the cytosol. Pantoate:Beta-Alanine Ligase (Amp-Forming) (EC 6.3.2.1), encoded by cdc:CD196_1384.